AGORA2 Fusobacterium periodonticum 1 1 41FAA: CoA synthesis
Organism: Fusobacterium periodonticum 1 1 41FAA
9 reactions and 8 genes.

- 2-Dehydropantoate + H+ + NADPH <-> NADP+ + (R)-Pantoate in the cytosol. 2 dehydropantoate 2 reductase (EC 1.1.1.169), encoded by 469621.3.peg.193. MetaNetX MNXR1788.
- ATP + (R)-Pantothenate -> D-4-Phosphopantothenate + ADP + H+ in the cytosol. Pantothenate Kinase (EC 2.7.1.33), encoded by 469621.3.peg.1359. Rhea 16376; KEGG R03018; MetaNetX MNXR103050.
- D-4-Phosphopantothenate + ATP + L-cysteine -> N-((R)-4-Phosphopantothenoyl)-L-cysteine + AMP + H+ + Diphosphate in the cytosol. Phosphopantothenate-Cysteine Ligase (EC 6.3.2.-, 6.3.2.5), encoded by 469621.3.peg.347. Rhea 25159; KEGG R04230; MetaNetX MNXR103120.
- N-((R)-4-Phosphopantothenoyl)-L-cysteine + H+ -> CO2 + Pantetheine 4-phosphate in the cytosol. Phosphopantothenoylcysteine Decarboxylase (EC 4.1.1.36), encoded by 469621.3.peg.347. Rhea 16796; KEGG R03269; MetaNetX MNXR103098.
- ATP + H+ + Pantetheine 4-phosphate -> Dephospho-CoA + Diphosphate in the cytosol. Phosphopantetheine Adenylyltransferase (Ec 2.7.7.3), encoded by 469621.3.peg.324 and 469621.3.peg.325. MetaNetX MNXR4514.
- ATP + Dephospho-CoA -> ADP + CoA + H+ in the cytosol. Dephospho Coenzyme A Kinase (EC 2.7.1.24), encoded by 469621.3.peg.1317. Rhea 18248; KEGG R00130; MetaNetX MNXR97762.
- D-4-Phosphopantothenate + CTP + L-cysteine -> N-((R)-4-Phosphopantothenoyl)-L-cysteine + CMP + H+ + Diphosphate in the cytosol. (R)-4-Phosphopantothenate:L-Cysteine Ligase Ec:6.3.2.5, encoded by 469621.3.peg.347. MetaNetX MNXR4400.
- apoprotein + CoA -> acyl carrier protein + H+ + adenosine 3,5-bismonophosphate(4-) in the cytosol. acyl-carrier protein synthase (EC 2.7.8.7), encoded by 469621.3.peg.1279. MetaNetX MNXR81542.
- acyl carrier protein + H2O -> apoprotein + H+ + Pantetheine 4-phosphate in the cytosol. [acyl-carrier-protein] phosphodiesterase (EC 3.1.4.14), encoded by 469621.3.peg.632. MetaNetX MNXR81549.